Transport, extracellular in Streptococcus agalactiae GB00874 (part 3 of 3)
Subsystem of AGORA2 Streptococcus agalactiae GB00874, a genome-scale metabolic model of Streptococcus agalactiae GB00874, version 2.01. It holds 472 reactions and 124 genes.

reaction | equation | compartment | EC | gene rule | PMID
beta-glucuronidase reaction product export Norverapamil | Norverapamil [cytosol] → Norverapamil [extracellular space] | several | - | - | -
transport of D-Glucuronate N-Hydroxylated Phenacetin Glucuronide | N-Hydroxylated Phenacetin Glucuronide [extracellular space] → N-Hydroxylated Phenacetin Glucuronide [cytosol] | several | - | 1154934.3.1306_58.peg | -
beta-glucuronidase reaction product export N-Hydroxylated Phenacetin | N-Hydroxylated Phenacetin [cytosol] → N-Hydroxylated Phenacetin [extracellular space] | several | - | - | -
O2 transport in via diffusion | O2 [extracellular space] → O2 [cytosol] | several | - | - | -
transport of D-Glucuronate O-Desmethylepigalantamine Glucuronide | O-Desmethylepigalantamine Glucuronide [extracellular space] → O-Desmethylepigalantamine Glucuronide [cytosol] | several | - | 1154934.3.1306_58.peg | -
beta-glucuronidase reaction product export O-Desmethylepigalantamine | O-Desmethylepigalantamine [cytosol] → O-Desmethylepigalantamine [extracellular space] | several | - | - | -
transport of D-Glucuronate O-Desmethylgalantamine Glucuronide | O-Desmethylgalantamine Glucuronide [extracellular space] → O-Desmethylgalantamine Glucuronide [cytosol] | several | - | 1154934.3.1306_58.peg | -
beta-glucuronidase reaction product export O-Desmethylgalantamine | O-Desmethylgalantamine [cytosol] → O-Desmethylgalantamine [extracellular space] | several | - | - | -
transport of D-Glucuronate Etravarine Monohydroxylated Glucuronide (M7) | Etravarine Monohydroxylated Glucuronide (M7) [extracellular space] → Etravarine Monohydroxylated Glucuronide (M7) [cytosol] | several | - | 1154934.3.1306_58.peg | -
beta-glucuronidase reaction product export Etravarine Monohydroxylated (M1  M2  M3) | Etravarine Monohydroxylated (M1, M2, M3) [cytosol] → Etravarine Monohydroxylated (M1, M2, M3) [extracellular space] | several | - | - | -
transport of D-Glucuronate Phenobarbital O-Glucuronide | Phenobarbital O-Glucuronide [extracellular space] → Phenobarbital O-Glucuronide [cytosol] | several | - | 1154934.3.1306_58.peg | -
beta-glucuronidase reaction product export P-Hydroxyphenobarbital | P-Hydroxyphenobarbital [cytosol] → P-Hydroxyphenobarbital [extracellular space] | several | - | - | -
L-phenylalanine reversible transport via proton symport | H+ [extracellular space] + L-phenylalanine [extracellular space] ⇌ H+ [cytosol] + L-phenylalanine [cytosol] | several | - | - | -
transport of D-Glucuronate 3-(3-hydroxyphenyl)propionate glucuronide | 3-(3-Hydroxyphenyl)Propionate Glucuronide [extracellular space] → 3-(3-Hydroxyphenyl)Propionate Glucuronide [cytosol] | several | - | 1154934.3.1306_58.peg | -
beta-glucuronidase reaction product export 3-(3-hydroxyphenyl)propionate | p-hydroxyphenylpropionic acid [cytosol] → p-hydroxyphenylpropionic acid [extracellular space] | several | - | - | -
transport of D-Glucuronate Phenacetin Glucuronide | Phenacetin Glucuronide [extracellular space] → Phenacetin Glucuronide [cytosol] | several | - | 1154934.3.1306_58.peg | -
phosphate transport via ABC system | ATP [cytosol] + H2O [cytosol] + phosphate [extracellular space] → ADP [cytosol] + H+ [cytosol] + 2 phosphate [cytosol] | several | 3.6.3.27 | (SAG0343_RS113935 or SAG0343_RS111700) and (SAG0343_RS111695 or SAG0343_RS113930 or SAG0343_RS111690) and (SAG0343_RS113940 or SAG0343_RS111705) and (SAG0343_RS113945 or SAG0343_RS111710) | -
Pantothenate transport via ECF transporter | ATP [cytosol] + H2O [cytosol] + (R)-Pantothenate [extracellular space] → ADP [cytosol] + H+ [cytosol] + phosphate [cytosol] + (R)-Pantothenate [cytosol] | several | - | - | -
transport of D-Glucuronate Probenecid Acyl Beta-D-Glucuronide | Probenecid Acyl Beta-D-Glucuronide [extracellular space] → Probenecid Acyl Beta-D-Glucuronide [cytosol] | several | - | 1154934.3.1306_58.peg | -
beta-glucuronidase reaction product export Probenecid | Probenecid [cytosol] → Probenecid [extracellular space] | several | - | - | -
transport of D-Glucuronate Prontosil Glucuronide | Prontosil Glucuronide [extracellular space] → Prontosil Glucuronide [cytosol] | several | - | 1154934.3.1306_58.peg | -
beta-glucuronidase reaction product export Prontosil | Prontosil [cytosol] → Prontosil [extracellular space] | several | - | - | -
transport of D-Glucuronate Propranolol Glucuronide | Propranolol Glucuronide [extracellular space] → Propranolol Glucuronide [cytosol] | several | - | 1154934.3.1306_58.peg | -
beta-glucuronidase reaction product export Propranolol | Propranolol [cytosol] → Propranolol [extracellular space] | several | - | - | -
L-proline transport via ABC system | ATP [cytosol] + H2O [cytosol] + L-proline [extracellular space] → ADP [cytosol] + H+ [cytosol] + phosphate [cytosol] + L-proline [cytosol] | several | - | SAG0343_RS119070 or SAG0343_RS0111265 | -
transport of D-Glucuronate Paroxetine Mii Glucuronide | Paroxetine Mii Glucuronide [extracellular space] → Paroxetine Mii Glucuronide [cytosol] | several | - | 1154934.3.1306_58.peg | -
beta-glucuronidase reaction product export Paroxetine Mii | Paroxetine Mii [cytosol] → Paroxetine Mii [extracellular space] | several | - | - | -
transport of D-Glucuronate Paroxetine Mi Glucuronide | Paroxetine Mi Glucuronide [extracellular space] → Paroxetine Mi Glucuronide [cytosol] | several | - | 1154934.3.1306_58.peg | -
beta-glucuronidase reaction product export Paroxetine Mi | Paroxetine Mi [cytosol] → Paroxetine Mi [extracellular space] | several | - | - | -
Putrescine-ABC transport | ATP [cytosol] + H2O [cytosol] + Putrescine [extracellular space] → ADP [cytosol] + H+ [cytosol] + phosphate [cytosol] + Putrescine [cytosol] | several | 3.6.3.31 | unknown gene and SAG0343_RS117325 and unknown genes and SAG0343_RS117315 and SAG0343_RS117310 and SAG0343_RS117320 | -
transport of D-Glucuronate pitavastatin-glucuronide | pitavastatin-glucuronide [extracellular space] → pitavastatin-glucuronide [cytosol] | several | - | 1154934.3.1306_58.peg | -
beta-glucuronidase reaction product export pitavastatin | pitavastatin [cytosol] → pitavastatin [extracellular space] | several | - | - | -
transport of D-Glucuronate pravastatin glucuronide | pravastatin glucuronide [extracellular space] → pravastatin glucuronide [cytosol] | several | - | 1154934.3.1306_58.peg | -
beta-glucuronidase reaction product export pravastatin | pravastatin [cytosol] → pravastatin [extracellular space] | several | - | - | -
Ubiquinone-8 uptake via ABC transporter | ATP [cytosol] + H2O [cytosol] + Ubiquinone-8 [extracellular space] → ADP [cytosol] + H+ [cytosol] + phosphate [cytosol] + Ubiquinone-8 [cytosol] | several | - | - | -
transport of D-Glucuronate Lactam N-Glucuronide Of R406 | Lactam N-Glucuronide Of R406 [extracellular space] → Lactam N-Glucuronide Of R406 [cytosol] | several | - | 1154934.3.1306_58.peg | -
beta-glucuronidase reaction product export R406 | R406 [cytosol] → R406 [extracellular space] | several | - | - | -
transport of D-Glucuronate Glucuronide R529 | Glucuronide R529 [extracellular space] → Glucuronide R529 [cytosol] | several | - | 1154934.3.1306_58.peg | -
beta-glucuronidase reaction product export R529 | R529 [cytosol] → R529 [extracellular space] | several | - | - | -
Transport of regorafenib-glucuronide | regorafenib-N-ß-glucuronide [extracellular space] → regorafenib-N-ß-glucuronide [cytosol] | several | - | 1154934.3.1306_58.peg | -
beta-glucuronidase reaction product export regorafenib | Regorafenib [cytosol] → Regorafenib [extracellular space] | several | - | - | -
transport of D-Glucuronate Repaglinide Acyl-Beta-D-Glucuronide | Repaglinide Acyl-Beta-D-Glucuronide [extracellular space] → Repaglinide Acyl-Beta-D-Glucuronide [cytosol] | several | - | 1154934.3.1306_58.peg | -
beta-glucuronidase reaction product export Repaglinide | Repaglinide [cytosol] → Repaglinide [extracellular space] | several | - | - | -
riboflavin transport in via proton symport reversible | H+ [extracellular space] + Riboflavin [extracellular space] ⇌ H+ [cytosol] + Riboflavin [cytosol] | several | - | SAG0343_RS121305 | -
transport of D-Glucuronate SKF 104557 Carbamyl Glucuronide | SKF 104557 Carbamyl Glucuronide [extracellular space] → SKF 104557 Carbamyl Glucuronide [cytosol] | several | - | 1154934.3.1306_58.peg | -
beta-glucuronidase reaction product export SKF 104557  (N-Despropyl Ropinirole) | SKF 104557 (N-Despropyl Ropinirole) [cytosol] → SKF 104557 (N-Despropyl Ropinirole) [extracellular space] | several | - | - | -
transport of D-Glucuronate SKF 96990 Glucuronide | SKF 96990 Glucuronide [extracellular space] → SKF 96990 Glucuronide [cytosol] | several | - | 1154934.3.1306_58.peg | -
beta-glucuronidase reaction product export SKF 96990 | SKF 96990 [cytosol] → SKF 96990 [extracellular space] | several | - | - | -
transport of D-Glucuronate SKF 89124 Glucuronide | SKF 89124 Glucuronide [extracellular space] → SKF 89124 Glucuronide [cytosol] | several | - | 1154934.3.1306_58.peg | -
beta-glucuronidase reaction product export Hydroxy Ropinirole | Hydroxy Ropinirole [cytosol] → Hydroxy Ropinirole [extracellular space] | several | - | - | -
transport of D-Glucuronate rosuvastatin-glucuronide | rosuvastatin-glucuronide [extracellular space] → rosuvastatin-glucuronide [cytosol] | several | - | 1154934.3.1306_58.peg | -
beta-glucuronidase reaction product export rosuvastatin | rosuvastatin [cytosol] → rosuvastatin [extracellular space] | several | - | - | -
transport of D-Glucuronate R-6-Hydroxywarfarin Glucuronate | R-6-Hydroxywarfarin Glucuronate [extracellular space] → R-6-Hydroxywarfarin Glucuronate [cytosol] | several | - | 1154934.3.1306_58.peg | -
beta-glucuronidase reaction product export R-6-Hydroxywarfarin | R-6-Hydroxywarfarin [cytosol] → R-6-Hydroxywarfarin [extracellular space] | several | - | - | -
transport of D-Glucuronate R-7-Hydroxy Warfarin Glucuronate | R-7-Hydroxy Warfarin Glucuronate [extracellular space] → R-7-Hydroxy Warfarin Glucuronate [cytosol] | several | - | 1154934.3.1306_58.peg | -
beta-glucuronidase reaction product export R-7-Hydroxywarfarin | R-7-Hydroxywarfarin [cytosol] → R-7-Hydroxywarfarin [extracellular space] | several | - | - | -
transport of D-Glucuronate R-8-Hydroxywarfarin Glucuronate | R-8-Hydroxywarfarin Glucuronate [extracellular space] → R-8-Hydroxywarfarin Glucuronate [cytosol] | several | - | 1154934.3.1306_58.peg | -
beta-glucuronidase reaction product export R-8-Hydroxywarfarin | R-8-Hydroxywarfarin [cytosol] → R-8-Hydroxywarfarin [extracellular space] | several | - | - | -
salicin transport via PEP:Pyr PTS | Phosphoenolpyruvate [cytosol] + Salicin [extracellular space] → Pyruvate [cytosol] + Salicin 6-phosphate [cytosol] | several | - | (SAG0343_RS115295 or SAG0343_RS116210) and (SAG0343_RS116210 or SAG0343_RS115295) and SAG0343_RS115140 and (SAG0343_RS115295 or SAG0343_RS116210) and unknown gene | -
D sorbitol transport via PEPPyr PTS | Phosphoenolpyruvate [cytosol] + D-glucitol [extracellular space] → Pyruvate [cytosol] + D-Sorbitol 6-phosphate [cytosol] | several | - | unknown genes and SAG0343_RS115140 | -
beta-glucuronidase reaction product export Sb-611855 (Intermediate Of M3) | Sb-611855 (Intermediate Of M3) [cytosol] → Sb-611855 (Intermediate Of M3) [extracellular space] | several | - | - | -
beta-glucuronidase reaction product export Sb_Y (Intermediate Of M4) | Sb_Y (Intermediate Of M4) [cytosol] → Sb_Y (Intermediate Of M4) [extracellular space] | several | - | - | -
transport of D-Glucuronate SCH 488128 | SCH 488128 [extracellular space] → SCH 488128 [cytosol] | several | - | 1154934.3.1306_58.peg | -
transport of D-Glucuronate SCH 57871 Glucuronide | SCH 57871 Glucuronide [extracellular space] → SCH 57871 Glucuronide [cytosol] | several | - | 1154934.3.1306_58.peg | -
beta-glucuronidase reaction product export SCH 57871 | SCH 57871 [cytosol] → SCH 57871 [extracellular space] | several | - | - | -
L-serine reversible transport via proton symport | H+ [extracellular space] + L-serine [extracellular space] ⇌ H+ [cytosol] + L-serine [cytosol] | several | - | - | -
transport of D-Glucuronate Nw 1689 Acyl Glucuronide | Nw 1689 Acyl Glucuronide [extracellular space] → Nw 1689 Acyl Glucuronide [cytosol] | several | - | 1154934.3.1306_58.peg | -
beta-glucuronidase reaction product export Nw 1689 (N-Dealkylated Safinamide) | Nw 1689 (N-Dealkylated Safinamide) [cytosol] → Nw 1689 (N-Dealkylated Safinamide) [extracellular space] | several | - | - | -
transport of D-Glucuronate Sulfathiazole Glucuronide | Sulfathiazole Glucuronide [extracellular space] → Sulfathiazole Glucuronide [cytosol] | several | - | 1154934.3.1306_58.peg | -
beta-glucuronidase reaction product export Sulfathiazole | Sulfathiazole [cytosol] → Sulfathiazole [extracellular space] | several | - | - | -
transport of D-Glucuronate simvastatin-acyl-glucuronide | simvastatin-acyl-glucuronide [extracellular space] → simvastatin-acyl-glucuronide [cytosol] | several | - | 1154934.3.1306_58.peg | -
transport of D-Glucuronate 2-Sulfamoylacetylphenol Glucuronide | 2-Sulfamoylacetylphenol Glucuronide [extracellular space] → 2-Sulfamoylacetylphenol Glucuronide [cytosol] | several | - | 1154934.3.1306_58.peg | -
beta-glucuronidase reaction product export 2-Sulfamoylacetylphenol | 2-Sulfamoylacetylphenol [cytosol] → 2-Sulfamoylacetylphenol [extracellular space] | several | - | - | -
beta-glucuronidase reaction product export simvastatin dihydroxy acid form | simvastatin dihydroxy acid form [cytosol] → simvastatin dihydroxy acid form [extracellular space] | several | - | - | -
transport of D-Glucuronate SN38 glucuronide | SN38 glucuronide [extracellular space] → SN38 glucuronide [cytosol] | several | - | 1154934.3.1306_58.peg | -
beta-glucuronidase reaction product export SN-38 (active metabolite of irinotecan) | SN-38 [cytosol] → SN-38 [extracellular space] | several | - | - | -
sulfate transport in via proton symport | H+ [extracellular space] + sulfate [extracellular space] ⇌ H+ [cytosol] + sulfate [cytosol] | several | - | - | -
spermidine transport via ABC system | ATP [cytosol] + H2O [cytosol] + Spermidine [extracellular space] → ADP [cytosol] + H+ [cytosol] + phosphate [cytosol] + Spermidine [cytosol] | several | 3.6.3.31 | unknown gene and SAG0343_RS117310 and SAG0343_RS117320 and unknown genes and SAG0343_RS117325 and SAG0343_RS117315 | -
transport of D-Glucuronate Sulfinpyrazone Glucuronide | Sulfinpyrazone Glucuronide [extracellular space] → Sulfinpyrazone Glucuronide [cytosol] | several | - | 1154934.3.1306_58.peg | -
transport of D-Glucuronate Sulfinpyrazone Sulfone Glucuronide | Sulfinpyrazone Sulfone Glucuronide [extracellular space] → Sulfinpyrazone Sulfone Glucuronide [cytosol] | several | - | 1154934.3.1306_58.peg | -
beta-glucuronidase reaction product export Sulfinpyrazone Sulfone | Sulfinpyrazone Sulfone [cytosol] → Sulfinpyrazone Sulfone [extracellular space] | several | - | - | -
beta-glucuronidase reaction product export Sulfinpyrazone | Sulfinpyrazone [cytosol] → Sulfinpyrazone [extracellular space] | several | - | - | -
transport of D-Glucuronate Sitagliptin M3 (Ether Glucuronide Conjugate Of A Hydroxylated Derivative) | Sitagliptin M3 (Ether Glucuronide Conjugate Of A Hydroxylated Derivative) [extracellular space] → Sitagliptin M3 (Ether Glucuronide Conjugate Of A Hydroxylated Derivative) [cytosol] | several | - | 1154934.3.1306_58.peg | -
transport of D-Glucuronate Sitagliptin M4 (N-Carbomyl Glucuronide Conjugate) | Sitagliptin M4 (N-Carbomyl Glucuronide Conjugate) [extracellular space] → Sitagliptin M4 (N-Carbomyl Glucuronide Conjugate) [cytosol] | several | - | 1154934.3.1306_58.peg | -
beta-glucuronidase reaction product export Sitagliptin | Sitagliptin [cytosol] → Sitagliptin [extracellular space] | several | - | - | -
Succinate transport via diffusion | Succinate [cytosol] ⇌ Succinate [extracellular space] | several | - | - | -
sucrose transport via PEP:Pyr PTS | Phosphoenolpyruvate [cytosol] + Sucrose [extracellular space] → Pyruvate [cytosol] + Sucrose 6-phosphate [cytosol] | several | 2.7.1.69 | SAG0343_RS120020 and SAG0343_RS115140 and SAG0343_RS120020 and unknown gene | -
transport of D-Glucuronate S-4-Hydroxywarfarin Glucuronate | S-4-Hydroxywarfarin Glucuronate [extracellular space] → S-4-Hydroxywarfarin Glucuronate [cytosol] | several | - | 1154934.3.1306_58.peg | -
beta-glucuronidase reaction product export S-4-Hydroxywarfarin | S-4-Hydroxywarfarin [cytosol] → S-4-Hydroxywarfarin [extracellular space] | several | - | - | -
transport of D-Glucuronate S-6-Hydroxywarfarin Glucuronate | S-6-Hydroxywarfarin Glucuronate [extracellular space] → S-6-Hydroxywarfarin Glucuronate [cytosol] | several | - | 1154934.3.1306_58.peg | -
beta-glucuronidase reaction product export S-6-Hydroxywarfarin | S-6-Hydroxywarfarin [cytosol] → S-6-Hydroxywarfarin [extracellular space] | several | - | - | -
transport of D-Glucuronate N-(2-Methyl-3-Chlorophenyl)-Anthranilic Acid | N-(2-Methyl-3-Chlorophenyl)-Anthranilic Acid [extracellular space] → N-(2-Methyl-3-Chlorophenyl)-Anthranilic Acid [cytosol] | several | - | 1154934.3.1306_58.peg | -
transport of D-Glucuronate Troglitazone Glucuronide | Troglitazone Glucuronide [extracellular space] → Troglitazone Glucuronide [cytosol] | several | - | 1154934.3.1306_58.peg | -
beta-glucuronidase reaction product export Troglitazone | Troglitazone [cytosol] → Troglitazone [extracellular space] | several | - | - | -
thiamine transport via ABC system | ATP [cytosol] + H2O [cytosol] + Thiamin [extracellular space] → ADP [cytosol] + H+ [cytosol] + phosphate [cytosol] + Thiamin [cytosol] | several | - | 1154934.3.1425.peg | -
L-threonine reversible transport via proton symport | H+ [extracellular space] + L-threonine [extracellular space] ⇌ H+ [cytosol] + L-threonine [cytosol] | several | - | - | -
beta-glucuronidase reaction product export thiomethyl-sulphoxide-conjugate-acetaminophen | thiomethyl-sulphoxide-conjugate-acetaminophen [cytosol] → thiomethyl-sulphoxide-conjugate-acetaminophen [extracellular space] | several | - | - | -
beta-glucuronidase reaction product export Tolfenamic Acid 1A | Tolfenamic Acid 1A [cytosol] → Tolfenamic Acid 1A [extracellular space] | several | - | - | -
beta-glucuronidase reaction product export Tolfenamic Acid 1B | Tolfenamic Acid 1B [cytosol] → Tolfenamic Acid 1B [extracellular space] | several | - | - | -
beta-glucuronidase reaction product export Tolfenamic Acid 1X | Tolfenamic Acid 1X [cytosol] → Tolfenamic Acid 1X [extracellular space] | several | - | - | -
beta-glucuronidase reaction product export Tolfenamic Acid 2A | Tolfenamic Acid 2A [cytosol] → Tolfenamic Acid 2A [extracellular space] | several | - | - | -
beta-glucuronidase reaction product export Tolfenamic Acid 2 | Tolfenamic Acid 2 [cytosol] → Tolfenamic Acid 2 [extracellular space] | several | - | - | -
beta-glucuronidase reaction product export Tolfenamic Acid 3 | Tolfenamic Acid 3 [cytosol] → Tolfenamic Acid 3 [extracellular space] | several | - | - | -
beta-glucuronidase reaction product export Tolfenamic Acid 4 | Tolfenamic Acid 4 [cytosol] → Tolfenamic Acid 4 [extracellular space] | several | - | - | -
transport of D-Glucuronate N-(2-Hydroxymethyl-3-Chlorophenyl)-Anthranilic Acid | N-(2-Hydroxymethyl-3-Chlorophenyl)-Anthranilic Acid [extracellular space] → N-(2-Hydroxymethyl-3-Chlorophenyl)-Anthranilic Acid [cytosol] | several | - | 1154934.3.1306_58.peg | -
transport of D-Glucuronate N-(2-Hydroxymethyl-3-Chloro-4-Hydroxyphenyl)-Anthranilic Acid | N-(2-Hydroxymethyl-3-Chloro-4-Hydroxyphenyl)-Anthranilic Acid [extracellular space] → N-(2-Hydroxymethyl-3-Chloro-4-Hydroxyphenyl)-Anthranilic Acid [cytosol] | several | - | 1154934.3.1306_58.peg | -
transport of D-Glucuronate N-(2-Formyl-3-Chlorophenyl) Anthranilic Acid | N-(2-Formyl-3-Chlorophenyl) Anthranilic Acid [extracellular space] → N-(2-Formyl-3-Chlorophenyl) Anthranilic Acid [cytosol] | several | - | 1154934.3.1306_58.peg | -
transport of D-Glucuronate Tolfenamic Acid M4A | Tolfenamic Acid M4A [extracellular space] → Tolfenamic Acid M4A [cytosol] | several | - | 1154934.3.1306_58.peg | -
transport of D-Glucuronate N-(2-Methyl-3- Chloro-4-Hydroxyphenyl)-Anthranilic Acid | N-(2-Methyl-3- Chloro-4-Hydroxyphenyl)-Anthranilic Acid [extracellular space] → N-(2-Methyl-3- Chloro-4-Hydroxyphenyl)-Anthranilic Acid [cytosol] | several | - | 1154934.3.1306_58.peg | -
transport of D-Glucuronate Tolfenamic Acid M5A | Tolfenamic Acid M5A [extracellular space] → Tolfenamic Acid M5A [cytosol] | several | - | 1154934.3.1306_58.peg | -
transport of D-Glucuronate Tolfenamic Acid M5B | Tolfenamic Acid M5B [extracellular space] → Tolfenamic Acid M5B [cytosol] | several | - | 1154934.3.1306_58.peg | -
transport of D-Glucuronate N-(2-Carboxy-3-Chlorophenyl)-Anthranilic Acid | N-(2-Carboxy-3-Chlorophenyl)-Anthranilic Acid [extracellular space] → N-(2-Carboxy-3-Chlorophenyl)-Anthranilic Acid [cytosol] | several | - | 1154934.3.1306_58.peg | -
transport of D-Glucuronate N-(2-Methyl-3-Chloro-4-Metoxyphenyl)-Anthranilic Acid | N-(2-Methyl-3-Chloro-4-Metoxyphenyl)-Anthranilic Acid [extracellular space] → N-(2-Methyl-3-Chloro-4-Metoxyphenyl)-Anthranilic Acid [cytosol] | several | - | 1154934.3.1306_58.peg | -
beta-glucuronidase reaction product export Tolfenamic Acid | Tolfenamic Acid [cytosol] → Tolfenamic Acid [extracellular space] | several | - | - | -
transport of D-Glucuronate Telmisartan Glucuronide | Telmisartan Glucuronide [extracellular space] → Telmisartan Glucuronide [cytosol] | several | - | 1154934.3.1306_58.peg | -
beta-glucuronidase reaction product export Telmisartan | Telmisartan [cytosol] → Telmisartan [extracellular space] | several | - | - | -
beta-glucuronidase reaction product export thiomethyl-conjugate-acetaminophen | thiomethyl-conjugate-acetaminophen [cytosol] → thiomethyl-conjugate-acetaminophen [extracellular space] | several | - | - | -
transport of D-Glucuronate Tolcapone N-Acetyl Amino Glucuronide | Tolcapone N-Acetyl Amino Glucuronide [extracellular space] → Tolcapone N-Acetyl Amino Glucuronide [cytosol] | several | - | 1154934.3.1306_58.peg | -
beta-glucuronidase reaction product export Tolcapone N-Acetyl Amino Metabolite | Tolcapone N-Acetyl Amino Metabolite [cytosol] → Tolcapone N-Acetyl Amino Metabolite [extracellular space] | several | - | - | -
transport of D-Glucuronate Tolcapone Amine Glucuronide | Tolcapone Amine Glucuronide [extracellular space] → Tolcapone Amine Glucuronide [cytosol] | several | - | 1154934.3.1306_58.peg | -
beta-glucuronidase reaction product export Tolcapone Amine Derivative | Tolcapone Amine Derivative [cytosol] → Tolcapone Amine Derivative [extracellular space] | several | - | - | -
transport of D-Glucuronate Tolcapone 3-Beta-D-Glucuronide | Tolcapone 3-Beta-D-Glucuronide [extracellular space] → Tolcapone 3-Beta-D-Glucuronide [cytosol] | several | - | 1154934.3.1306_58.peg | -
beta-glucuronidase reaction product export Tolcapone?è | Tolcapone [cytosol] → Tolcapone [extracellular space] | several | - | - | -
beta-glucuronidase reaction product export Tempol Hydroxylamine | Tempol Hydroxylamine [cytosol] → Tempol Hydroxylamine [extracellular space] | several | - | - | -
transport of D-Glucuronate Tempol 1-O-Glucuronide And 4-O-Glucoside | Tempol 1-O-Glucuronide And 4-O-Glucoside [extracellular space] → Tempol 1-O-Glucuronide And 4-O-Glucoside [cytosol] | several | - | 1154934.3.1306_58.peg | -
transport of D-Glucuronate Tempol 4-O-Glucuronide | Tempol 4-O-Glucuronide [extracellular space] → Tempol 4-O-Glucuronide [cytosol] | several | - | 1154934.3.1306_58.peg | -
beta-glucuronidase reaction product export Tempol 4-O-Glucoside | Tempol 4-O-Glucoside [cytosol] → Tempol 4-O-Glucoside [extracellular space] | several | - | - | -
trehalose transport via PEP:Pyr PTS | Phosphoenolpyruvate [cytosol] + Trehalose [extracellular space] → Pyruvate [cytosol] + alpha,alpha-Trehalose 6-phosphate [cytosol] | several | 2.7.1.69 | SAG0343_RS119640 and SAG0343_RS115140 and SAG0343_RS119640 and unknown gene | -
L-tryptophan reversible transport via proton symport | H+ [extracellular space] + L-tryptophan [extracellular space] ⇌ H+ [cytosol] + L-tryptophan [cytosol] | several | - | - | -
transport of D-Glucuronate thiomethyl-sulphoxide-acetaminophen-glucuronide | thiomethyl-sulphoxide-acetaminophen-glucuronide [extracellular space] → thiomethyl-sulphoxide-acetaminophen-glucuronide [cytosol] | several | - | 1154934.3.1306_58.peg | -
L-tyrosine reversible transport via proton symport | H+ [extracellular space] + L-tyrosine [extracellular space] ⇌ H+ [cytosol] + L-tyrosine [cytosol] | several | - | - | -
uracil transport in via proton symport | H+ [extracellular space] + uracil [extracellular space] → H+ [cytosol] + uracil [cytosol] | several | - | SAG0343_RS117155 | -
L-valine transport via ABC system | ATP [cytosol] + H2O [cytosol] + L-valine [extracellular space] → ADP [cytosol] + H+ [cytosol] + phosphate [cytosol] + L-valine [cytosol] | several | - | 1154934.3.316.peg or 1154934.3.317_25.peg or 1154934.3.318_26.peg or 1154934.3.319_23.peg or 1154934.3.320_22.peg | -
L-Valine Transport via Diffusion (Extracellular to Cytosol) | L-valine [extracellular space] ⇌ L-valine [cytosol] | several | - | 1154934.3.2063_29.peg | -
L valine transport in via proton symport | H+ [extracellular space] + L-valine [extracellular space] → H+ [cytosol] + L-valine [cytosol] | several | - | SAG0343_RS120275 or SAG0343_RS120640 | -
L-Valine Transport in via Sodium Symport | Sodium [extracellular space] + L-valine [extracellular space] → Sodium [cytosol] + L-valine [cytosol] | several | - | 1154934.3.298_27.peg or 1154934.3.371_27.peg | -
xanthine transport in via proton symport | H+ [extracellular space] + Xanthine [extracellular space] → H+ [cytosol] + Xanthine [cytosol] | several | - | 1154934.3.958.peg | -
Transport of estriol-16-glucuronide | 16-Glucuronide-estriol [extracellular space] → 16-Glucuronide-estriol [cytosol] | several | - | 1154934.3.1306_58.peg | -
Major Facilitator(MFS) TCDB:2.A.1.14.6 | Chloride [extracellular space] ⇌ Chloride [cytosol] | several | - | SAG0343_RS113245 or SAG0343_RS111915 | -
7-Aminoclonazepam transport, reversible, hypothetical reaction | 7-Aminoclonazepam [extracellular space] ⇌ 7-Aminoclonazepam [cytosol] | several | - | - | -
7-Amino Nitrozepam transport, reversible, hypothetical reaction | 7-Amino Nitrozepam [extracellular space] ⇌ 7-Amino Nitrozepam [cytosol] | several | - | - | -
Clonazepam transport, reversible, hypothetical reaction | Clonazepam [extracellular space] ⇌ Clonazepam [cytosol] | several | - | - | -
Transport of 1,4-Dihydroxy-2-naphthoate, hypothetical reaction | 1,4-Dihydroxy-2-naphthoate [extracellular space] ⇌ 1,4-Dihydroxy-2-naphthoate [cytosol] | several | - | - | -
Nitrosochloramphenicol transport, reversible, hypothetical reaction | Nitrosochloramphenicol [extracellular space] ⇌ Nitrosochloramphenicol [cytosol] | several | - | - | -
Nitrazepam transport, reversible, hypothetical reaction | Nitrazepam, Benzalin, Neozepam [extracellular space] ⇌ Nitrazepam, Benzalin, Neozepam [cytosol] | several | - | - | -
cadmium transport out via antiport, reversible | Cadmium [cytosol] + H+ [extracellular space] + potassium [extracellular space] ⇌ Cadmium [extracellular space] + H+ [cytosol] + potassium [cytosol] | several | - | SAG0343_RS112715 | -
potassium transport via uniport reversible (facilitated diffusion) | potassium [extracellular space] ⇌ potassium [cytosol] | several | - | - | -
potassium proton antiporter irreversible | H+ [extracellular space] + potassium [cytosol] → H+ [cytosol] + potassium [extracellular space] | several | - | (SAG0343_RS120490 or SAG0343_RS120305) or (SAG0343_RS120300 or SAG0343_RS120495) | -
Zinc transport out via antiport | H+ [extracellular space] + potassium [extracellular space] + Zinc [cytosol] ⇌ H+ [cytosol] + potassium [cytosol] + Zinc [extracellular space] | several | - | SAG0343_RS112715 | -
zinc transport via ABC system | ATP [cytosol] + H2O [cytosol] + Zinc [extracellular space] → ADP [cytosol] + H+ [cytosol] + phosphate [cytosol] + Zinc [cytosol] | several | 3.6.3.5 | SAG0343_RS117060 and SAG0343_RS117065 and unknown gene | -
beta-glucuronidase reaction product export Chloramphenicol | Chloramphenicol [cytosol] → Chloramphenicol [extracellular space] | several | - | - | -
Chloramphenicol transport, reversible, hypothetical reaction | Chloramphenicol [extracellular space] ⇌ Chloramphenicol [cytosol] | several | - | - | -
Copper transport via ABC system | ATP [cytosol] + Cu2+ [extracellular space] + H2O [cytosol] → ADP [cytosol] + Cu2+ [cytosol] + H+ [cytosol] + phosphate [cytosol] | several | 3.6.3.4 | SAG0343_RS118225 | -
Copper export via ATPase | ATP [cytosol] + Cu2+ [cytosol] + H2O [cytosol] → ADP [cytosol] + Cu2+ [extracellular space] + H+ [cytosol] + phosphate [cytosol] | several | 3.6.3, 3.6.3.4 | SAG0343_RS118225 | -
transport of D-Glucuronate Hesperetin 3-O-Glucuronide (Aglycone Of Hesperidin) | Hesperetin 3-O-Glucuronide (Aglycone Of Hesperidin) [extracellular space] → Hesperetin 3-O-Glucuronide (Aglycone Of Hesperidin) [cytosol] | several | - | 1154934.3.1306_58.peg | -
beta-glucuronidase reaction product export Hesperetin 3-O-Glucuronide (Aglycone Of Hesperidin) | Hesperetin 3-O-Glucuronide (Aglycone Of Hesperidin) [cytosol] → Hesperetin 3-O-Glucuronide (Aglycone Of Hesperidin) [extracellular space] | several | - | - | -
transport of D-Glucuronate Hesperetin 7-O-Glucuronide (Aglycone Of Hesperidin) | Hesperetin 7-O-Glucuronide (Aglycone Of Hesperidin) [extracellular space] → Hesperetin 7-O-Glucuronide (Aglycone Of Hesperidin) [cytosol] | several | - | 1154934.3.1306_58.peg | -
beta-glucuronidase reaction product export Hesperetin 7-O-Glucuronide (Aglycone Of Hesperidin) | Hesperetin 7-O-Glucuronide (Aglycone Of Hesperidin) [cytosol] → Hesperetin 7-O-Glucuronide (Aglycone Of Hesperidin) [extracellular space] | several | - | - | -
magnesium transport via ABC system | ATP [cytosol] + H2O [cytosol] + magnesium [extracellular space] → ADP [cytosol] + H+ [cytosol] + magnesium [cytosol] + phosphate [cytosol] | several | 3.6.3.2 | - | -
magnesium transport in/out via permease (no H+) | magnesium [cytosol] ⇌ magnesium [extracellular space] | several | - | (QOR44_RS04195 or QOR44_RS08320) or (SAG0343_RS112795 or SAG0343_RS114885 or SAG0343_RS119950) | -
D-ribose transport out via ABC system | ATP [cytosol] + H2O [cytosol] + D-ribose [cytosol] → ADP [cytosol] + H+ [cytosol] + phosphate [cytosol] + D-ribose [extracellular space] | several | - | SAG0343_RS112425 and unknown gene and SAG0343_RS112430 and SAG0343_RS112420 | -
D-ribose transport via ABC system | ATP [cytosol] + H2O [cytosol] + D-ribose [extracellular space] → ADP [cytosol] + H+ [cytosol] + phosphate [cytosol] + D-ribose [cytosol] | several | 3.6.3.17 | SAG0343_RS112425 and unknown gene and SAG0343_RS112430 and SAG0343_RS112420 | -
transport of D-Glucuronate N-(2-Methyl-3-Chloro-5-Hydroxyphenyl)-Anthranilic Acid | N-(2-Methyl-3-Chloro-5-Hydroxyphenyl)-Anthranilic Acid [extracellular space] → N-(2-Methyl-3-Chloro-5-Hydroxyphenyl)-Anthranilic Acid [cytosol] | several | - | 1154934.3.1306_58.peg | -
beta-glucuronidase reaction product export N-(2-Methyl-3-Chloro-5-Hydroxyphenyl)-Anthranilic Acid | N-(2-Methyl-3-Chloro-5-Hydroxyphenyl)-Anthranilic Acid [cytosol] → N-(2-Methyl-3-Chloro-5-Hydroxyphenyl)-Anthranilic Acid [extracellular space] | several | - | - | -